A KEGG organism pathway
Organism: Brucella suis bv. 2 Bs364CITA (Prokaryotes > Bacteria > Alphaproteobacteria > Brucella) (part 1 of 2)
Derived from the reference map by orthology, which does not show that the pathway is active here.

## Reaction sequence 1
(1) Pyruvate <=> (S)-2-Acetolactate. (S)-2-Acetolactate + CO2 <=> 2 Pyruvate (R00226, EC 2.2.1.6). Catalysed by acetolactate synthase I/II/III large subunit: ilvB (BSSP2_I1409), BSSP2_II0902; acetolactate synthase I/III small subunit: BSSP2_I1408.
(2) (S)-2-Acetolactate <=> 3-Hydroxy-3-methyl-2-oxobutanoic acid (R05071, EC 1.1.1.86). Catalysed by ketol-acid reductoisomerase: ilvC (BSSP2_I1401).
(3) 3-Hydroxy-3-methyl-2-oxobutanoic acid <=> (R)-2,3-Dihydroxy-3-methylbutanoate. (R)-2,3-Dihydroxy-3-methylbutanoate + NADP+ <=> 3-Hydroxy-3-methyl-2-oxobutanoic acid + NADPH + H+ (R04440, EC 1.1.1.86). Catalysed by ketol-acid reductoisomerase: ilvC.
  Alternative to steps 2-3: (S)-2-Acetolactate => (R)-2,3-Dihydroxy-3-methylbutanoate. (R)-2,3-Dihydroxy-3-methylbutanoate + NADP+ <=> (S)-2-Acetolactate + NADPH + H+ (R04439, EC 1.1.1.86). Catalysed by ketol-acid reductoisomerase: ilvC.
(4) (R)-2,3-Dihydroxy-3-methylbutanoate <=> 3-Methyl-2-oxobutanoic acid. (R)-2,3-Dihydroxy-3-methylbutanoate <=> 3-Methyl-2-oxobutanoic acid + H2O (R04441, EC 4.2.1.9). Catalysed by dihydroxy-acid dehydratase: ilvD (BSSP2_I0095).
(5) 3-Methyl-2-oxobutanoic acid <=> L-Valine. L-Valine + 2-Oxoglutarate <=> 3-Methyl-2-oxobutanoic acid + L-Glutamate (R01214, EC 2.6.1.42). Catalysed by branched-chain amino acid aminotransferase: BSSP2_II0619.
(6) New starting compound: 2-Oxobutanoate <=> (S)-2-Aceto-2-hydroxybutanoate. Pyruvate + 2-Oxobutanoate <=> (S)-2-Aceto-2-hydroxybutanoate + CO2 (R08648, EC 2.2.1.6). Catalysed by acetolactate synthase I/II/III large subunit: ilvB, BSSP2_II0902; acetolactate synthase I/III small subunit: BSSP2_I1408.
(7) (S)-2-Aceto-2-hydroxybutanoate <=> (R)-3-Hydroxy-3-methyl-2-oxopentanoate (R05069, EC 1.1.1.86). Catalysed by ketol-acid reductoisomerase: ilvC.
(8) (R)-3-Hydroxy-3-methyl-2-oxopentanoate <=> (R)-2,3-Dihydroxy-3-methylpentanoate. (R)-2,3-Dihydroxy-3-methylpentanoate + NADP+ <=> (R)-3-Hydroxy-3-methyl-2-oxopentanoate + NADPH + H+ (R05068, EC 1.1.1.86). Catalysed by ketol-acid reductoisomerase: ilvC.
(9) (R)-2,3-Dihydroxy-3-methylpentanoate <=> (S)-3-Methyl-2-oxopentanoic acid. (R)-2,3-Dihydroxy-3-methylpentanoate <=> (S)-3-Methyl-2-oxopentanoic acid + H2O (R05070, EC 4.2.1.9). Catalysed by dihydroxy-acid dehydratase: ilvD.
(10) (S)-3-Methyl-2-oxopentanoic acid <=> L-Isoleucine. L-Isoleucine + 2-Oxoglutarate <=> (S)-3-Methyl-2-oxopentanoic acid + L-Glutamate (R02199, EC 2.6.1.42). Catalysed by branched-chain amino acid aminotransferase: BSSP2_II0619.

## Reaction sequence 2
(1) 5-Phospho-alpha-D-ribose 1-diphosphate <=> 1-(5-Phospho-D-ribosyl)-ATP. 1-(5-Phospho-D-ribosyl)-ATP + Diphosphate <=> ATP + 5-Phospho-alpha-D-ribose 1-diphosphate (R01071, EC 2.4.2.17). Catalysed by ATP phosphoribosyltransferase: BSSP2_II0153; ATP phosphoribosyltransferase regulatory subunit: BSSP2_II0152.
(2) 1-(5-Phospho-D-ribosyl)-ATP <=> Phosphoribosyl-AMP. 1-(5-Phospho-D-ribosyl)-ATP + H2O <=> Phosphoribosyl-AMP + Diphosphate (R04035, EC 3.6.1.31). Catalysed by phosphoribosyl-ATP pyrophosphohydrolase: BSSP2_I1890.
(3) Phosphoribosyl-AMP <=> 5-(5-Phospho-D-ribosylaminoformimino)-1-(5-phosphoribosyl)-imidazole-4-carboxamide. Phosphoribosyl-AMP + H2O <=> 5-(5-Phospho-D-ribosylaminoformimino)-1-(5-phosphoribosyl)-imidazole-4-carboxamide (R04037, EC 3.5.4.19). Catalysed by phosphoribosyl-AMP cyclohydrolase: hisI (BSSP2_I1096).
(4) 5-(5-Phospho-D-ribosylaminoformimino)-1-(5-phosphoribosyl)-imidazole-4-carboxamide <=> N-(5'-Phospho-D-1'-ribulosylformimino)-5-amino-1-(5''-phospho-D-ribosyl)-4-imidazolecarboxamide (R04640, EC 5.3.1.16). Catalysed by phosphoribosylformimino-5-aminoimidazole carboxamide ribotide isomerase: BSSP2_I1888.
(5) N-(5'-Phospho-D-1'-ribulosylformimino)-5-amino-1-(5''-phospho-D-ribosyl)-4-imidazolecarboxamide <=> D-erythro-1-(Imidazol-4-yl)glycerol 3-phosphate. N-(5'-Phospho-D-1'-ribulosylformimino)-5-amino-1-(5''-phospho-D-ribosyl)-4-imidazolecarboxamide + L-Glutamine <=> D-erythro-1-(Imidazol-4-yl)glycerol 3-phosphate + 1-(5'-Phosphoribosyl)-5-amino-4-imidazolecarboxamide + L-Glutamate (R04558, EC 4.3.2.10). Catalysed by imidazole glycerol-phosphate synthase subunit HisF: hisF (BSSP2_I1889); imidazole glycerol-phosphate synthase subunit HisH: hisH (BSSP2_I1887).
(6) D-erythro-1-(Imidazol-4-yl)glycerol 3-phosphate <=> 3-(Imidazol-4-yl)-2-oxopropyl phosphate. D-erythro-1-(Imidazol-4-yl)glycerol 3-phosphate <=> 3-(Imidazol-4-yl)-2-oxopropyl phosphate + H2O (R03457, EC 4.2.1.19). Catalysed by imidazoleglycerol-phosphate dehydratase: hisB (BSSP2_I1885).
(7) 3-(Imidazol-4-yl)-2-oxopropyl phosphate <=> L-Histidinol phosphate. L-Histidinol phosphate + 2-Oxoglutarate <=> 3-(Imidazol-4-yl)-2-oxopropyl phosphate + L-Glutamate (R03243, EC 2.6.1.9). Catalysed by histidinol-phosphate aminotransferase: hisC (BSSP2_I0645), hisC (BSSP2_I1793).
(8) L-Histidinol phosphate <=> L-Histidinol. L-Histidinol phosphate + H2O <=> L-Histidinol + Orthophosphate (R03013, EC 3.1.3.15). Catalysed by histidinol-phosphatase: BSSP2_II0015.
(9) L-Histidinol <=> L-Histidinal. L-Histidinol + NAD+ <=> L-Histidinal + NADH + H+ (R03012, EC 1.1.1.23). Catalysed by histidinol dehydrogenase: hisD (BSSP2_I0273).
(10) L-Histidinal <=> L-Histidine. L-Histidinal + H2O + NAD+ <=> L-Histidine + NADH + H+ (R01163, EC 1.1.1.23). Catalysed by histidinol dehydrogenase: hisD.

## Reaction sequence 3
(1) Phosphoenolpyruvate + D-Erythrose 4-phosphate <=> 2-Dehydro-3-deoxy-D-arabino-heptonate 7-phosphate. Phosphoenolpyruvate + D-Erythrose 4-phosphate + H2O <=> 2-Dehydro-3-deoxy-D-arabino-heptonate 7-phosphate + Orthophosphate (R01826, EC 2.5.1.54). Catalysed by 3-deoxy-7-phosphoheptulonate synthase: BSSP2_I1027.
(2) 2-Dehydro-3-deoxy-D-arabino-heptonate 7-phosphate <=> 3-Dehydroquinate. 2-Dehydro-3-deoxy-D-arabino-heptonate 7-phosphate <=> 3-Dehydroquinate + Orthophosphate (R03083, EC 4.2.3.4). Catalysed by 3-dehydroquinate synthase: aroB (BSSP2_I1832).
(3) 3-Dehydroquinate <=> 3-Dehydroshikimate. 3-Dehydroquinate <=> 3-Dehydroshikimate + H2O (R03084, EC 4.2.1.10). Catalysed by 3-dehydroquinate dehydratase II: aroQ (BSSP2_I0922).
(4) 3-Dehydroshikimate <=> Shikimate. Shikimate + NADP+ <=> 3-Dehydroshikimate + NADPH + H+ (R02413, EC 1.1.1.25). Catalysed by shikimate dehydrogenase: aroE (BSSP2_I1872).
(5) Shikimate <=> Shikimate 3-phosphate. ATP + Shikimate <=> ADP + Shikimate 3-phosphate (R02412, EC 2.7.1.71). Catalysed by shikimate kinase: BSSP2_I1833.
(6) Shikimate 3-phosphate <=> 5-O-(1-Carboxyvinyl)-3-phosphoshikimate. Phosphoenolpyruvate + Shikimate 3-phosphate <=> Orthophosphate + 5-O-(1-Carboxyvinyl)-3-phosphoshikimate (R03460, EC 2.5.1.19). Catalysed by 3-phosphoshikimate 1-carboxyvinyltransferase: aroA (BSSP2_I0020).
(7) 5-O-(1-Carboxyvinyl)-3-phosphoshikimate <=> Chorismate. 5-O-(1-Carboxyvinyl)-3-phosphoshikimate <=> Chorismate + Orthophosphate (R01714, EC 4.2.3.5). Catalysed by chorismate synthase: BSSP2_I0443.

## Reaction sequence 4
(1) Chorismate <=> Anthranilate. Chorismate + Ammonia <=> Anthranilate + Pyruvate + H2O (R00985, EC 4.1.3.27). Catalysed by anthranilate synthase: BSSP2_I1592. Alternatively: Chorismate + L-Glutamine <=> Anthranilate + Pyruvate + L-Glutamate (R00986, EC 4.1.3.27). Catalysed by anthranilate synthase: BSSP2_I1592.
(2) Anthranilate <=> N-(5-Phospho-D-ribosyl)anthranilate. N-(5-Phospho-D-ribosyl)anthranilate + Diphosphate <=> Anthranilate + 5-Phospho-alpha-D-ribose 1-diphosphate (R01073, EC 2.4.2.18). Catalysed by anthranilate phosphoribosyltransferase: trpD (BSSP2_I1159).
(3) N-(5-Phospho-D-ribosyl)anthranilate <=> 1-(2-Carboxyphenylamino)-1-deoxy-D-ribulose 5-phosphate (R03509, EC 5.3.1.24). Catalysed by phosphoribosylanthranilate isomerase: BSSP2_I1914.
(4) 1-(2-Carboxyphenylamino)-1-deoxy-D-ribulose 5-phosphate <=> Indoleglycerol phosphate. 1-(2-Carboxyphenylamino)-1-deoxy-D-ribulose 5-phosphate <=> Indoleglycerol phosphate + CO2 + H2O (R03508, EC 4.1.1.48). Catalysed by indole-3-glycerol phosphate synthase: trpC (BSSP2_I1160).
(5) Indoleglycerol phosphate <=> L-Tryptophan. L-Serine + Indoleglycerol phosphate <=> L-Tryptophan + D-Glyceraldehyde 3-phosphate + H2O (R02722, EC 4.2.1.20). Catalysed by tryptophan synthase alpha chain: trpA (BSSP2_I1911); tryptophan synthase beta chain: BSSP2_I1913.

## Reaction sequence 5
(1) Acetyl-CoA + Oxaloacetate <=> Citrate. Citrate + CoA <=> Acetyl-CoA + H2O + Oxaloacetate (R00351, EC 2.3.3.1). Catalysed by citrate synthase: gltA (BSSP2_I1167).
(2) Citrate <=> cis-Aconitate. Citrate <=> cis-Aconitate + H2O (R01325, EC 4.2.1.3). Catalysed by aconitate hydratase: BSSP2_I0088.
(3) cis-Aconitate <=> Isocitrate. Isocitrate <=> cis-Aconitate + H2O (R01900, EC 4.2.1.3). Catalysed by aconitate hydratase: BSSP2_I0088.
(4) Isocitrate <=> Glyoxylate. Isocitrate <=> Succinate + Glyoxylate (R00479, EC 4.1.3.1). Catalysed by isocitrate/methylisocitrate lyase: aceA (BSSP2_I1635).
(5) Acetyl-CoA + Glyoxylate <=> (S)-Malate. (S)-Malate + CoA <=> Acetyl-CoA + H2O + Glyoxylate (R00472, EC 2.3.3.9). Catalysed by malate synthase: glcB (BSSP2_II1097).
(6) (S)-Malate <=> Oxaloacetate. (S)-Malate + NAD+ <=> Oxaloacetate + NADH + H+ (R00342, EC 1.1.1.37). Catalysed by malate dehydrogenase: mdh (BSSP2_I1734).

## Reaction sequence 6
(1) L-Aspartate <=> 4-Phospho-L-aspartate. ATP + L-Aspartate <=> ADP + 4-Phospho-L-aspartate (R00480, EC 2.7.2.4). Catalysed by aspartate kinase: BSSP2_I1678.
(2) 4-Phospho-L-aspartate <=> L-Aspartate 4-semialdehyde. L-Aspartate 4-semialdehyde + Orthophosphate + NADP+ <=> 4-Phospho-L-aspartate + NADPH + H+ (R02291, EC 1.2.1.11). Catalysed by aspartate-semialdehyde dehydrogenase: asd (BSSP2_II0839).
(3) L-Aspartate 4-semialdehyde <=> L-Homoserine. L-Homoserine + NAD+ <=> L-Aspartate 4-semialdehyde + NADH + H+ (R01773, EC 1.1.1.3). Catalysed by homoserine dehydrogenase: BSSP2_I1298. Alternatively: L-Homoserine + NADP+ <=> L-Aspartate 4-semialdehyde + NADPH + H+ (R01775, EC 1.1.1.3). Catalysed by homoserine dehydrogenase: BSSP2_I1298.
(4) L-Homoserine <=> O-Phospho-L-homoserine. ATP + L-Homoserine <=> ADP + O-Phospho-L-homoserine (R01771, EC 2.7.1.39). Catalysed by homoserine kinase type II: thrB (BSSP2_I0489).
(5) O-Phospho-L-homoserine <=> L-Threonine. O-Phospho-L-homoserine + H2O <=> L-Threonine + Orthophosphate (R01466, EC 4.2.3.1). Catalysed by threonine synthase: thrC (BSSP2_I0497).

## Reaction sequence 7
(1) 3-Methyl-2-oxobutanoic acid + Acetyl-CoA <=> alpha-Isopropylmalate. alpha-Isopropylmalate + CoA <=> Acetyl-CoA + 3-Methyl-2-oxobutanoic acid + H2O (R01213, EC 2.3.3.13). Catalysed by 2-isopropylmalate synthase: BSSP2_I0687, BSSP2_I1589.
(2) alpha-Isopropylmalate <=> (2R,3S)-3-Isopropylmalate. alpha-Isopropylmalate <=> 2-Isopropylmaleate + H2O (R03968, EC 4.2.1.33). Catalysed by 3-isopropylmalate/(R)-2-methylmalate dehydratase large subunit: leuC (BSSP2_I1712); 3-isopropylmalate/(R)-2-methylmalate dehydratase small subunit: BSSP2_II0835. Then: (2R,3S)-3-Isopropylmalate <=> 2-Isopropylmaleate + H2O (R04001, EC 4.2.1.33). Catalysed by 3-isopropylmalate/(R)-2-methylmalate dehydratase large subunit: leuC; 3-isopropylmalate/(R)-2-methylmalate dehydratase small subunit: BSSP2_II0835.
(3) (2R,3S)-3-Isopropylmalate => 4-Methyl-2-oxopentanoate. (2R,3S)-3-Isopropylmalate + NAD+ <=> (2S)-2-Isopropyl-3-oxosuccinate + NADH + H+ (R04426, EC 1.1.1.85). Catalysed by 3-isopropylmalate dehydrogenase: leuB (BSSP2_II0843). Then: 4-Methyl-2-oxopentanoate + CO2 <=> (2S)-2-Isopropyl-3-oxosuccinate (R01652). Non-enzymatic.

## Reaction sequence 8
(1) L-Serine <=> O-Acetyl-L-serine. L-Serine + Acetyl-CoA <=> O-Acetyl-L-serine + CoA (R00586, EC 2.3.1.30). Catalysed by serine O-acetyltransferase: BSSP2_I1284.
(2) O-Acetyl-L-serine + Hydrogen sulfide <=> L-Cysteine. O-Acetyl-L-serine + Hydrogen sulfide <=> L-Cysteine + Acetate (R00897, EC 2.5.1.47). Catalysed by cysteine synthase: BSSP2_I1071, BSSP2_I1773.

## Reaction sequence 9 (genes listed for only part of it)
(1) L-Glutamate <=> L-Glutamyl-tRNA(Glu). tRNA(Glu) + L-Glutamate + ATP <=> L-Glutamyl-tRNA(Glu) + Diphosphate + AMP (R05578, EC 6.1.1.17). Catalysed by glutamyl-tRNA synthetase: gltX (BSSP2_I1030), gltX-2 (BSSP2_I1166).
(2) L-Glutamyl-tRNA(Glu) <=> (S)-4-Amino-5-oxopentanoate. Reaction R04109. No gene is listed for this step.
(3) (S)-4-Amino-5-oxopentanoate <=> 5-Aminolevulinate. 5-Aminolevulinate <=> (S)-4-Amino-5-oxopentanoate (R02272, EC 5.4.3.8). Catalysed by glutamate-1-semialdehyde 2,1-aminomutase: hemL (BSSP2_II0395), BSSP2_II1075.
(4) 5-Aminolevulinate <=> Porphobilinogen. 2 5-Aminolevulinate <=> Porphobilinogen + 2 H2O (R00036, EC 4.2.1.24). Catalysed by porphobilinogen synthase: BSSP2_I0766.
(5) Porphobilinogen <=> Hydroxymethylbilane. 4 Porphobilinogen + H2O <=> Hydroxymethylbilane + 4 Ammonia (R00084, EC 2.5.1.61). Catalysed by hydroxymethylbilane synthase: hemC (BSSP2_I1692).
(6) Hydroxymethylbilane <=> Uroporphyrinogen III. Hydroxymethylbilane <=> Uroporphyrinogen III + H2O (R03165, EC 4.2.1.75). Catalysed by uroporphyrinogen-III synthase: BSSP2_I1691.
(7) Uroporphyrinogen III <=> Coproporphyrinogen III. Uroporphyrinogen III <=> Coproporphyrinogen III + 4 CO2 (R03197, EC 4.1.1.37). Catalysed by uroporphyrinogen decarboxylase: BSSP2_I1869.
(8) Coproporphyrinogen III <=> Protoporphyrinogen IX. Coproporphyrinogen III + Oxygen <=> Protoporphyrinogen IX + 2 CO2 + 2 H2O (R03220, EC 1.3.3.3). Catalysed by coproporphyrinogen III oxidase: BSSP2_I1573. Alternatively: Coproporphyrinogen III + 2 S-Adenosyl-L-methionine <=> Protoporphyrinogen IX + 2 CO2 + 2 L-Methionine + 2 5'-Deoxyadenosine (R06895, EC 1.3.98.3). Catalysed by oxygen-independent coproporphyrinogen III oxidase: hemN-1 (BSSP2_I0665), hemN (BSSP2_II1400).
(9) Protoporphyrinogen IX => Protoporphyrin. Protoporphyrinogen IX + 3 Acceptor <=> Protoporphyrin + 3 Reduced acceptor (R12605, EC 1.3.99.-). Catalysed by protoporphyrinogen IX oxidase: BSSP2_I1868.
(10) Protoporphyrin <=> Heme. Protoporphyrin + Fe2+ <=> Heme + 2 H+ (R00310, EC 4.98.1.1). Catalysed by protoporphyrin/coproporphyrin ferrochelatase: BSSP2_II0044.

## Reaction sequence 10 (genes listed for only part of it)
(1) GTP <=> 2,5-Diamino-6-(5-phospho-D-ribosylamino)pyrimidin-4(3H)-one. GTP + 4 H2O <=> Formate + 2,5-Diamino-6-(5-phospho-D-ribosylamino)pyrimidin-4(3H)-one + 2 Orthophosphate (R00425, EC 3.5.4.25). Catalysed by 3,4-dihydroxy 2-butanone 4-phosphate synthase / GTP cyclohydrolase II: ribB (BSSP2_I0444).
(2) 2,5-Diamino-6-(5-phospho-D-ribosylamino)pyrimidin-4(3H)-one <=> 5-Amino-6-(5'-phosphoribosylamino)uracil. 2,5-Diamino-6-(5-phospho-D-ribosylamino)pyrimidin-4(3H)-one + H2O <=> 5-Amino-6-(5'-phosphoribosylamino)uracil + Ammonia (R03459, EC 3.5.4.26). Catalysed by diaminohydroxyphosphoribosylaminopyrimidine deaminase / 5-amino-6-(5-phosphoribosylamino)uracil reductase: ribD (BSSP2_I0774).
(3) 5-Amino-6-(5'-phosphoribosylamino)uracil <=> 5-Amino-6-(5'-phospho-D-ribitylamino)uracil. 5-Amino-6-(5'-phospho-D-ribitylamino)uracil + NADP+ <=> 5-Amino-6-(5'-phosphoribosylamino)uracil + NADPH + H+ (R03458, EC 1.1.1.193). Catalysed by diaminohydroxyphosphoribosylaminopyrimidine deaminase / 5-amino-6-(5-phosphoribosylamino)uracil reductase: ribD.
(4) 5-Amino-6-(5'-phospho-D-ribitylamino)uracil <=> 5-Amino-6-(1-D-ribitylamino)uracil. Reaction R07280. No gene is listed for this step.
(5) New starting compound: D-Ribulose 5-phosphate <=> L-3,4-Dihydroxybutan-2-one 4-phosphate. D-Ribulose 5-phosphate <=> L-3,4-Dihydroxybutan-2-one 4-phosphate + Formate (R07281, EC 4.1.99.12). Catalysed by 3,4-dihydroxy 2-butanone 4-phosphate synthase / GTP cyclohydrolase II: ribB.
(6) 5-Amino-6-(1-D-ribitylamino)uracil + L-3,4-Dihydroxybutan-2-one 4-phosphate <=> 6,7-Dimethyl-8-(D-ribityl)lumazine. 5-Amino-6-(1-D-ribitylamino)uracil + L-3,4-Dihydroxybutan-2-one 4-phosphate <=> 6,7-Dimethyl-8-(D-ribityl)lumazine + 2 H2O + Orthophosphate (R04457, EC 2.5.1.78). Catalysed by 6,7-dimethyl-8-ribityllumazine synthase: ribH (BSSP2_I0776), BSSP2_II0642.
(7) 6,7-Dimethyl-8-(D-ribityl)lumazine <=> Riboflavin. 2 6,7-Dimethyl-8-(D-ribityl)lumazine <=> Riboflavin + 5-Amino-6-(1-D-ribitylamino)uracil (R00066, EC 2.5.1.9). Catalysed by riboflavin synthase: ribE (BSSP2_I0775).
(8) Riboflavin <=> FMN. ATP + Riboflavin <=> ADP + FMN (R00549, EC 2.7.1.26). Catalysed by riboflavin kinase / FMN adenylyltransferase: BSSP2_II0164.
(9) FMN <=> FAD. ATP + FMN <=> Diphosphate + FAD (R00161, EC 2.7.7.2). Catalysed by riboflavin kinase / FMN adenylyltransferase: BSSP2_II0164.

## Reaction sequence 11 (genes listed for only part of it)
(1) L-Aspartate <=> 4-Phospho-L-aspartate. Reaction R00480 (BSSP2_I1678), as in step 1 of reaction sequence 6.
(2) 4-Phospho-L-aspartate <=> L-Aspartate 4-semialdehyde. Reaction R02291 (asd), as in step 2 of reaction sequence 6.
(3) L-Aspartate 4-semialdehyde <=> (2S,4S)-4-Hydroxy-2,3,4,5-tetrahydrodipicolinate. L-Aspartate 4-semialdehyde + Pyruvate <=> (2S,4S)-4-Hydroxy-2,3,4,5-tetrahydrodipicolinate + H2O (R10147, EC 4.3.3.7). Catalysed by 4-hydroxy-tetrahydrodipicolinate synthase: dapA (BSSP2_I0656), BSSP2_II0365.
(4) (2S,4S)-4-Hydroxy-2,3,4,5-tetrahydrodipicolinate <=> 2,3,4,5-Tetrahydrodipicolinate. 2,3,4,5-Tetrahydrodipicolinate + NAD+ + H2O <=> (2S,4S)-4-Hydroxy-2,3,4,5-tetrahydrodipicolinate + NADH + H+ (R04198, EC 1.17.1.8). Catalysed by 4-hydroxy-tetrahydrodipicolinate reductase: dapB (BSSP2_II1013). Alternatively: 2,3,4,5-Tetrahydrodipicolinate + NADP+ + H2O <=> (2S,4S)-4-Hydroxy-2,3,4,5-tetrahydrodipicolinate + NADPH + H+ (R04199, EC 1.17.1.8). Catalysed by 4-hydroxy-tetrahydrodipicolinate reductase: dapB.
(5) 2,3,4,5-Tetrahydrodipicolinate <=> LL-2,6-Diaminoheptanedioate. Reaction R07613. No gene is listed for this step.
(6) LL-2,6-Diaminoheptanedioate <=> meso-2,6-Diaminoheptanedioate (R02735, EC 5.1.1.7). Catalysed by diaminopimelate epimerase: dapF (BSSP2_I1738).
(7) meso-2,6-Diaminoheptanedioate <=> L-Lysine. meso-2,6-Diaminoheptanedioate <=> L-Lysine + CO2 (R00451, EC 4.1.1.20). Catalysed by diaminopimelate decarboxylase: BSSP2_I1789.

## Reaction sequence 12 (genes listed for only part of it)
(1) D-Glyceraldehyde 3-phosphate + Pyruvate <=> 1-Deoxy-D-xylulose 5-phosphate. Pyruvate + D-Glyceraldehyde 3-phosphate <=> 1-Deoxy-D-xylulose 5-phosphate + CO2 (R05636, EC 2.2.1.7). Catalysed by 1-deoxy-D-xylulose-5-phosphate synthase: dxs (BSSP2_I0451).
(2) 1-Deoxy-D-xylulose 5-phosphate <=> 2-C-Methyl-D-erythritol 4-phosphate. Reaction R05688. No gene is listed for this step.
(3) 2-C-Methyl-D-erythritol 4-phosphate <=> 4-(Cytidine 5'-diphospho)-2-C-methyl-D-erythritol. 2-C-Methyl-D-erythritol 4-phosphate + CTP <=> 4-(Cytidine 5'-diphospho)-2-C-methyl-D-erythritol + Diphosphate (R05633, EC 2.7.7.60). Catalysed by 2-C-methyl-D-erythritol 4-phosphate cytidylyltransferase / 2-C-methyl-D-erythritol 2,4-cyclodiphosphate synthase: BSSP2_I1140.
(4) 4-(Cytidine 5'-diphospho)-2-C-methyl-D-erythritol <=> 2-Phospho-4-(cytidine 5'-diphospho)-2-C-methyl-D-erythritol. 4-(Cytidine 5'-diphospho)-2-C-methyl-D-erythritol + ATP <=> 2-Phospho-4-(cytidine 5'-diphospho)-2-C-methyl-D-erythritol + ADP (R05634, EC 2.7.1.148). Catalysed by 4-diphosphocytidyl-2-C-methyl-D-erythritol kinase: ispE (BSSP2_I0409).
(5) 2-Phospho-4-(cytidine 5'-diphospho)-2-C-methyl-D-erythritol <=> 2-C-Methyl-D-erythritol 2,4-cyclodiphosphate. 2-Phospho-4-(cytidine 5'-diphospho)-2-C-methyl-D-erythritol <=> 2-C-Methyl-D-erythritol 2,4-cyclodiphosphate + CMP (R05637, EC 4.6.1.12). Catalysed by 2-C-methyl-D-erythritol 4-phosphate cytidylyltransferase / 2-C-methyl-D-erythritol 2,4-cyclodiphosphate synthase: BSSP2_I1140.
(6) 2-C-Methyl-D-erythritol 2,4-cyclodiphosphate <=> 1-Hydroxy-2-methyl-2-butenyl 4-diphosphate. 2-C-Methyl-D-erythritol 2,4-cyclodiphosphate + 2 Reduced ferredoxin <=> 1-Hydroxy-2-methyl-2-butenyl 4-diphosphate + H2O + 2 Oxidized ferredoxin (R08689, EC 1.17.7.1). Catalysed by (E)-4-hydroxy-3-methylbut-2-enyl-diphosphate synthase: ispG (BSSP2_II1221). Alternatively: 1-Hydroxy-2-methyl-2-butenyl 4-diphosphate + H2O + Oxidized flavodoxin <=> 2-C-Methyl-D-erythritol 2,4-cyclodiphosphate + Reduced flavodoxin (R10859, EC 1.17.7.3). Catalysed by (E)-4-hydroxy-3-methylbut-2-enyl-diphosphate synthase: ispG.
(7) 1-Hydroxy-2-methyl-2-butenyl 4-diphosphate <=> Isopentenyl diphosphate. 1-Hydroxy-2-methyl-2-butenyl 4-diphosphate + 2 Reduced ferredoxin + 2 H+ <=> Isopentenyl diphosphate + 2 Oxidized ferredoxin + H2O (R05884, EC 1.17.7.4). Catalysed by 4-hydroxy-3-methylbut-2-en-1-yl diphosphate reductase: ispH (BSSP2_I0488).
(8) Isopentenyl diphosphate <=> Dimethylallyl diphosphate. Reaction R01123. No gene is listed for this step.

## Reaction sequence 13 (genes listed for only part of it)
(1) L-Glutamyl-tRNA(Glu) <=> (S)-4-Amino-5-oxopentanoate. Reaction R04109. No gene is listed for this step.
(2) (S)-4-Amino-5-oxopentanoate <=> 5-Aminolevulinate. Reaction R02272 (hemL, BSSP2_II1075), as in step 3 of reaction sequence 9.
(3) 5-Aminolevulinate <=> Porphobilinogen. Reaction R00036 (BSSP2_I0766), as in step 4 of reaction sequence 9.
(4) Porphobilinogen <=> Hydroxymethylbilane. Reaction R00084 (hemC), as in step 5 of reaction sequence 9.
(5) Hydroxymethylbilane <=> Uroporphyrinogen III. Reaction R03165 (BSSP2_I1691), as in step 6 of reaction sequence 9.
(6) Uroporphyrinogen III <=> Precorrin 2. 2 S-Adenosyl-L-methionine + Uroporphyrinogen III <=> 2 S-Adenosyl-L-homocysteine + Precorrin 2 (R03194, EC 2.1.1.107). Catalysed by uroporphyrin-III C-methyltransferase / precorrin-2 dehydrogenase / sirohydrochlorin ferrochelatase: cysG (BSSP2_I0178); uroporphyrin-III C-methyltransferase: BSSP2_I1323.
(7) Precorrin 2 <=> Sirohydrochlorin. Precorrin 2 + NAD+ <=> Sirohydrochlorin + NADH + H+ (R03947, EC 1.3.1.76). Catalysed by uroporphyrin-III C-methyltransferase / precorrin-2 dehydrogenase / sirohydrochlorin ferrochelatase: cysG.
(8) Sirohydrochlorin <=> Siroheme. Siroheme + 2 H+ <=> Fe2+ + Sirohydrochlorin (R02864, EC 4.99.1.4). Catalysed by uroporphyrin-III C-methyltransferase / precorrin-2 dehydrogenase / sirohydrochlorin ferrochelatase: cysG.

## Reaction sequence 14 (genes listed for only part of it)
(1) Chorismate <=> 4-Hydroxybenzoate. Reaction R01302. No gene is listed for this step.
(2) 4-Hydroxybenzoate + all-trans-Polyprenyl diphosphate <=> 4-Hydroxy-3-polyprenylbenzoate. all-trans-Polyprenyl diphosphate + 4-Hydroxybenzoate <=> 4-Hydroxy-3-polyprenylbenzoate + Diphosphate (R05000, EC 2.5.1.39). Catalysed by 4-hydroxybenzoate polyprenyltransferase: ubiA (BSSP2_I0430).
(3) 4-Hydroxy-3-polyprenylbenzoate <=> 2-Polyprenylphenol. 2-Polyprenylphenol + CO2 <=> 4-Hydroxy-3-polyprenylbenzoate (R04985, EC 4.1.1.98). Catalysed by 4-hydroxy-3-polyprenylbenzoate decarboxylase: ubiD (BSSP2_II0261); flavin prenyltransferase: BSSP2_II0262.
(4) 2-Polyprenylphenol <=> 2-Polyprenyl-6-hydroxyphenol. 2-Polyprenylphenol + Prephenate + Acceptor <=> 2-Polyprenyl-6-hydroxyphenol + Phenylpyruvate + CO2 + Reduced acceptor (R13439, EC 1.97.1.15). Catalysed by 2-(all-trans-polyprenyl)phenol 6-hydroxylase (prephenate) UbiU: BSSP2_II0259; 2-(all-trans-polyprenyl)phenol 6-hydroxylase (prephenate) UbiV: BSSP2_II0258.
(5) 2-Polyprenyl-6-hydroxyphenol <=> 2-Polyprenyl-6-methoxyphenol. 2-Polyprenyl-6-hydroxyphenol + S-Adenosyl-L-methionine <=> 2-Polyprenyl-6-methoxyphenol + S-Adenosyl-L-homocysteine (R08769, EC 2.1.1.222). Catalysed by 2-polyprenyl-6-hydroxyphenyl methylase / 3-demethylubiquinone-9 3-methyltransferase: ubiG (BSSP2_I1679).
(6) 2-Polyprenyl-6-methoxyphenol <=> 2-Methoxy-6-all-trans-polyprenyl-1,4-benzoquinol. 2-Polyprenyl-6-methoxyphenol + Prephenate + Acceptor <=> 2-Methoxy-6-all-trans-polyprenyl-1,4-benzoquinol + Phenylpyruvate + CO2 + Reduced acceptor (R13440, EC 1.97.1.15). Catalysed by 2-(all-trans-polyprenyl)phenol 6-hydroxylase (prephenate) UbiU: BSSP2_II0259; 2-(all-trans-polyprenyl)phenol 6-hydroxylase (prephenate) UbiV: BSSP2_II0258.
(7) 2-Methoxy-6-all-trans-polyprenyl-1,4-benzoquinol <=> 5-Methoxy-2-methyl-3-(all-trans-polyprenyl)benzene-1,4-diol. S-Adenosyl-L-methionine + 2-Methoxy-6-all-trans-polyprenyl-1,4-benzoquinol <=> S-Adenosyl-L-homocysteine + 5-Methoxy-2-methyl-3-(all-trans-polyprenyl)benzene-1,4-diol (R09737, EC 2.1.1.201). Catalysed by demethylmenaquinone methyltransferase / 2-methoxy-6-polyprenyl-1,4-benzoquinol methylase: BSSP2_II1029.
(8) 5-Methoxy-2-methyl-3-(all-trans-polyprenyl)benzene-1,4-diol <=> 3-Demethylubiquinol. 5-Methoxy-2-methyl-3-(all-trans-polyprenyl)benzene-1,4-diol + Prephenate + Acceptor <=> 3-Demethylubiquinol + Phenylpyruvate + CO2 + Reduced acceptor (R13441, EC 1.97.1.15). Catalysed by 2-(all-trans-polyprenyl)phenol 6-hydroxylase (prephenate) UbiU: BSSP2_II0259; 2-(all-trans-polyprenyl)phenol 6-hydroxylase (prephenate) UbiV: BSSP2_II0258.
(9) 3-Demethylubiquinol <=> Ubiquinol. S-Adenosyl-L-methionine + 3-Demethylubiquinol <=> S-Adenosyl-L-homocysteine + Ubiquinol (R12657, EC 2.1.1.64). Catalysed by 2-polyprenyl-6-hydroxyphenyl methylase / 3-demethylubiquinone-9 3-methyltransferase: ubiG.

## Reaction sequence 15 (genes listed for only part of it)
(1) Ammonia <=> L-Glutamine. ATP + L-Glutamate + Ammonia <=> ADP + Orthophosphate + L-Glutamine (R00253, EC 6.3.1.2). Catalysed by glutamine synthetase: glnA (BSSP2_I1018), BSSP2_II0684, BSSP2_II0717.
(2) L-Glutamine <=> Carbamoyl phosphate. 2 ATP + L-Glutamine + HCO3- + H2O <=> 2 ADP + Orthophosphate + L-Glutamate + Carbamoyl phosphate (R00575, EC 6.3.5.5). Catalysed by carbamoyl-phosphate synthase large subunit: carB (BSSP2_I1510); carbamoyl-phosphate synthase small subunit: carA (BSSP2_I1505).
(3) Carbamoyl phosphate <=> L-Citrulline. Carbamoyl phosphate + L-Ornithine <=> Orthophosphate + L-Citrulline (R01398, EC 2.1.3.3). Catalysed by ornithine carbamoyltransferase: argF (BSSP2_I0320).
(4) L-Citrulline <=> N-(L-Arginino)succinate. ATP + L-Citrulline + L-Aspartate <=> AMP + Diphosphate + N-(L-Arginino)succinate (R01954, EC 6.3.4.5). Catalysed by argininosuccinate synthase: BSSP2_I0069.
(5) N-(L-Arginino)succinate <=> L-Arginine. N-(L-Arginino)succinate <=> Fumarate + L-Arginine (R01086, EC 4.3.2.1). Catalysed by argininosuccinate lyase: argH (BSSP2_I1787).
(6) L-Arginine <=> CO2 + Ammonia. Reaction R13308. No gene is listed for this step.

## Reaction sequence 16 (genes listed for only part of it)
(1) L-Valine <=> 3-Methyl-2-oxobutanoic acid. Reaction R01214 (BSSP2_II0619), as in step 5 of reaction sequence 1.
(2) 3-Methyl-2-oxobutanoic acid <=> 2-Dehydropantoate. 5,10-Methylenetetrahydrofolate + 3-Methyl-2-oxobutanoic acid + H2O <=> Tetrahydrofolate + 2-Dehydropantoate (R01226, EC 2.1.2.11). Catalysed by 3-methyl-2-oxobutanoate hydroxymethyltransferase: panB (BSSP2_I0350).
(3) 2-Dehydropantoate <=> (R)-Pantoate. Reaction R02472. No gene is listed for this step.
(4) New starting compound: L-Aspartate <=> beta-Alanine. L-Aspartate <=> beta-Alanine + CO2 (R00489, EC 4.1.1.15). Catalysed by glutamate decarboxylase: BSSP2_II0302.
(5) (R)-Pantoate + beta-Alanine <=> Pantothenate. ATP + (R)-Pantoate + beta-Alanine <=> AMP + Diphosphate + Pantothenate (R02473, EC 6.3.2.1). Catalysed by pantoate--beta-alanine ligase: BSSP2_I0349.

## Reaction sequence 17
(1) Chorismate <=> Prephenate (R01715, EC 5.4.99.5). Catalysed by chorismate mutase: BSSP2_II1267.
(2) Prephenate <=> Phenylpyruvate. Prephenate <=> Phenylpyruvate + H2O + CO2 (R01373, EC 4.2.1.51). Catalysed by prephenate dehydratase: BSSP2_I0032.
(3) Phenylpyruvate <=> L-Phenylalanine. L-Phenylalanine + 2-Oxoglutarate <=> Phenylpyruvate + L-Glutamate (R00694, EC 2.6.1.1, 2.6.1.9). Catalysed by aspartate aminotransferase: BSSP2_I1517; histidinol-phosphate aminotransferase: hisC.

## Reaction sequence 18 (genes listed for only part of it)
(1) Dimethylallyl diphosphate + Isopentenyl diphosphate <=> Geranyl diphosphate. Dimethylallyl diphosphate + Isopentenyl diphosphate <=> Diphosphate + Geranyl diphosphate (R01658, EC 2.5.1.1). Catalysed by farnesyl diphosphate synthase: BSSP2_II1220.
(2) Geranyl diphosphate + Isopentenyl diphosphate <=> trans,trans-Farnesyl diphosphate. Geranyl diphosphate + Isopentenyl diphosphate <=> Diphosphate + trans,trans-Farnesyl diphosphate (R02003, EC 2.5.1.10). Catalysed by farnesyl diphosphate synthase: BSSP2_II1220.
(3) trans,trans-Farnesyl diphosphate + Isopentenyl diphosphate <=> Geranylgeranyl diphosphate. Reaction R02061. No gene is listed for this step.

## Further reactions
  Geranylgeranyl diphosphate <=> Prephytoene diphosphate. 2 Geranylgeranyl diphosphate <=> Diphosphate + Prephytoene diphosphate (R02065, EC 2.5.1.32). Catalysed by 15-cis-phytoene synthase: BSSP2_I0904.
  Prephytoene diphosphate <=> 15-cis-Phytoene. Prephytoene diphosphate <=> Diphosphate + 15-cis-Phytoene (R04218, EC 2.5.1.32). Catalysed by 15-cis-phytoene synthase: BSSP2_I0904.
  Acetyl-CoA <=> Acetoacetyl-CoA. 2 Acetyl-CoA <=> CoA + Acetoacetyl-CoA (R00238, EC 2.3.1.9). Catalysed by acetyl-CoA C-acetyltransferase: BSSP2_II0411, BSSP2_II0746, phbA-1 (BSSP2_II1215).
  trans-Anhydromevalonate 5-phosphate <=> Isopentenyl phosphate. trans-Anhydromevalonate 5-phosphate <=> Isopentenyl phosphate + CO2 (R12895, EC 4.1.1.126). Catalysed by flavin prenyltransferase: BSSP2_II0262.
  (5S,6S)-6-Amino-5-hydroxycyclohexa-1,3-diene-1-carboxylate <=> (1R,6S)-6-Amino-5-oxocyclohex-2-ene-1-carboxylate (R09707, EC 5.3.3.17). Catalysed by trans-2,3-dihydro-3-hydroxyanthranilate isomerase: BSSP2_I1395.
  Chorismate <=> Isochorismate (R01717, EC 5.4.4.2). Catalysed by isochorismate synthase: BSSP2_II1422.
  2-Phosphoglycolate <=> Glycolate. 2-Phosphoglycolate + H2O <=> Glycolate + Orthophosphate (R01334, EC 3.1.3.18). Catalysed by phosphoglycolate phosphatase: BSSP2_I0305, BSSP2_I1016, BSSP2_I1022.
  Glycolate + Oxygen <=> Glyoxylate + Hydrogen peroxide (R00475, EC 1.1.3.15). Catalysed by glycolate dehydrogenase FAD-linked subunit: BSSP2_II0143; glycolate dehydrogenase FAD-binding subunit: BSSP2_II0144; glycolate dehydrogenase iron-sulfur subunit: BSSP2_II0145.
  Hydrogen peroxide <=> Oxygen. 2 Hydrogen peroxide <=> Oxygen + 2 H2O (R00009, EC 1.11.1.6). Catalysed by catalase: BSSP2_II0317.
  Glycine <=> L-Serine. 5,10-Methylenetetrahydrofolate + Glycine + H2O <=> Tetrahydrofolate + L-Serine (R00945, EC 2.1.2.1). Catalysed by glycine hydroxymethyltransferase: glyA (BSSP2_I0772).
  Hydroxypyruvate <=> D-Glycerate. D-Glycerate + NAD+ <=> Hydroxypyruvate + NADH + H+ (R01388, EC 1.1.1.26, 1.1.1.81). Catalysed by glyoxylate reductase: BSSP2_I1981; glyoxylate/hydroxypyruvate reductase: BSSP2_I1996.
  Hydroxypyruvate <=> D-Glycerate. D-Glycerate + NADP+ <=> Hydroxypyruvate + NADPH + H+ (R01392, EC 1.1.1.79, 1.1.1.81). Catalysed by glyoxylate/hydroxypyruvate reductase: BSSP2_I1996.
  Glycine <=> Ammonia. Glycine + Tetrahydrofolate + NAD+ <=> 5,10-Methylenetetrahydrofolate + Ammonia + CO2 + NADH + H+ (R01221, EC 1.4.1.27). Catalysed by glycine cleavage system P protein (glycine dehydrogenase): gcvP (BSSP2_II0677); dihydrolipoyl dehydrogenase: lpdA-1 (BSSP2_I1146), lpdA (BSSP2_I1725), BSSP2_II0487; glycine cleavage system T protein (aminomethyltransferase): gcvT (BSSP2_II0679); glycine cleavage system H protein: BSSP2_II0678.
  Demethylmenaquinol <=> Menaquinol. Demethylmenaquinol + S-Adenosyl-L-methionine <=> Menaquinol + S-Adenosyl-L-homocysteine (R09736, EC 2.1.1.163). Catalysed by demethylmenaquinone methyltransferase / 2-methoxy-6-polyprenyl-1,4-benzoquinol methylase: BSSP2_II1029.
  2-Polyprenyl-6-methoxyphenol <=> 2-Methoxy-6-all-trans-polyprenyl-1,4-benzoquinol. 2-Polyprenyl-6-methoxyphenol + Oxygen <=> 2-Methoxy-6-all-trans-polyprenyl-1,4-benzoquinol + H2O (R12658, EC 1.14.13.-). Catalysed by 2-octaprenyl-6-methoxyphenol hydroxylase: BSSP2_I1705, BSSP2_II0535.
  D-Fructose 6-phosphate <=> D-Mannose 6-phosphate. D-Mannose 6-phosphate <=> D-Fructose 6-phosphate (R00772, EC 5.3.1.8). Catalysed by mannose-1-phosphate guanylyltransferase / mannose-6-phosphate isomerase: BSSP2_II0310.
  D-Mannose 6-phosphate <=> D-Mannose 1-phosphate (R01818, EC 5.4.2.8). Catalysed by phosphomannomutase: manB (BSSP2_I0548), BSSP2_II0311.
  D-Mannose 1-phosphate <=> GDP-mannose. GTP + D-Mannose 1-phosphate <=> Diphosphate + GDP-mannose (R00885, EC 2.7.7.13). Catalysed by mannose-1-phosphate guanylyltransferase: BSSP2_I0549; mannose-1-phosphate guanylyltransferase / mannose-6-phosphate isomerase: BSSP2_II0310.
  Glycine <=> 5-Aminolevulinate. Succinyl-CoA + Glycine <=> 5-Aminolevulinate + CoA + CO2 (R00830, EC 2.3.1.37). Catalysed by 5-aminolevulinate synthase: hemA (BSSP2_I0337).
  Anthraniloyl-CoA <=> 2-Methylquinolin-4-ol. Anthraniloyl-CoA + 2 Malonyl-CoA <=> 2-Methylquinolin-4-ol + 3 CO2 + 3 CoA (R12049, EC 2.3.1.-). Catalysed by acyl carrier protein: BSSP2_I0473.
  Indoleglycerol phosphate <=> Indole. Indoleglycerol phosphate <=> Indole + D-Glyceraldehyde 3-phosphate (R02340, EC 4.2.1.20). Catalysed by tryptophan synthase alpha chain: trpA; tryptophan synthase beta chain: BSSP2_I1913.
  L-Methionine <=> S-Adenosyl-L-methionine. Orthophosphate + Diphosphate + S-Adenosyl-L-methionine <=> ATP + L-Methionine + H2O (R00177, EC 2.5.1.6). Catalysed by S-adenosylmethionine synthetase: metK (BSSP2_I1962).
  dTDP-glucose <=> dTDP-4-oxo-6-deoxy-D-glucose. dTDP-glucose <=> dTDP-4-oxo-6-deoxy-D-glucose + H2O (R06513, EC 4.2.1.46). Catalysed by dTDP-glucose 4,6-dehydratase: BSSP2_II0805.
  dTDP-4-oxo-6-deoxy-D-glucose <=> dTDP-4-dehydro-beta-L-rhamnose (R06514, EC 5.1.3.13). Catalysed by dTDP-4-dehydrorhamnose 3,5-epimerase: rfbC (BSSP2_II0399).
  L-Arogenate <=> L-Tyrosine. L-Arogenate + NAD+ <=> L-Tyrosine + CO2 + NADH + H+ (R00732, EC 1.3.1.43). Catalysed by cyclohexadieny/prephenate dehydrogenase: BSSP2_I1794.
  L-Arogenate <=> L-Phenylalanine. L-Arogenate <=> L-Phenylalanine + H2O + CO2 (R00691, EC 4.2.1.51). Catalysed by prephenate dehydratase: BSSP2_I0032.
  L-Glutamate + L-Cysteine => gamma-L-Glutamyl-L-cysteine. ATP + L-Glutamate + L-Cysteine <=> ADP + Orthophosphate + gamma-L-Glutamyl-L-cysteine (R00894, EC 6.3.2.2). Catalysed by glutamate---cysteine ligase: BSSP2_II0712.
  trans,trans-Farnesyl diphosphate <=> di-trans,poly-cis-Undecaprenyl diphosphate. trans,trans-Farnesyl diphosphate + 8 Isopentenyl diphosphate <=> di-trans,poly-cis-Undecaprenyl diphosphate + 8 Diphosphate (R06447, EC 2.5.1.31). Catalysed by undecaprenyl diphosphate synthase: uppS (BSSP2_I1176).
  trans,trans-Farnesyl diphosphate <=> all-trans-Octaprenyl diphosphate. trans,trans-Farnesyl diphosphate + 5 Isopentenyl diphosphate <=> all-trans-Octaprenyl diphosphate + 5 Diphosphate (R09248, EC 2.5.1.90). Catalysed by octaprenyl-diphosphate synthase: BSSP2_I0416.

The pathway described above: Biosynthesis of secondary metabolites - Brucella suis bv. 2 Bs364CITA
KEGG pathway bsuc01110
Class: Pathway map
